Folate metabolism in Latilactobacillus curvatus
Subsystem of Latilactobacillus_curvatus_ELA204092_testmultiplegenomes (TheMEMOLab/SalmonMicrobialGenomeAtlas_SMGA), a genome-scale metabolic model of Latilactobacillus curvatus. It holds 13 reactions and 10 genes.

1. dihydrofolate synthase, EC 6.3.2.12, 6.3.2.17
   ATP + Dihydropteroate + L-glutamate → ADP + 7,8-Dihydrofolate + H+ + phosphate  (cytosol)
   Genes: Latilactobacillus_curvatus_ELA204092__testmultiplegenomes.RAST.CDS.1475 and Latilactobacillus_curvatus_ELA204092__testmultiplegenomes.RAST.CDS.1475

2. dihydrofolate reductase
   7,8-Dihydrofolate + NADP+ ⇌ Folate + NADPH  (cytosol)
   Genes: Latilactobacillus_curvatus_ELA204092__testmultiplegenomes.RAST.CDS.267

3. Dihydrofolate Reductase, EC 1.5.1.3
   7,8-Dihydrofolate + H+ + NADPH ⇌ NADP+ + 5,6,7,8-Tetrahydrofolate  (cytosol)
   Genes: Latilactobacillus_curvatus_ELA204092__testmultiplegenomes.RAST.CDS.267

4. Formate-Tetrahydrofolate Ligase
   ATP + Formate + 5,6,7,8-Tetrahydrofolate → 10-Formyltetrahydrofolate + ADP + phosphate  (cytosol)
   Genes: Latilactobacillus_curvatus_ELA204092__testmultiplegenomes.RAST.CDS.213

5. Folylpolyglutamate Synthetase (10Fthf)
   10-Formyltetrahydrofolate + ATP + 4 L-glutamate → 10-formyltetrahydrofolate-[Glu](5) + ADP + 3 H2O + H+ + phosphate  (cytosol)
   Genes: Latilactobacillus_curvatus_ELA204092__testmultiplegenomes.RAST.CDS.1475 and Latilactobacillus_curvatus_ELA204092__testmultiplegenomes.RAST.CDS.1475

6. Methenyltetrahydrofolate Cyclohydrolase, EC 1.5.1.15, 3.5.4.9
   H2O + 5,10-Methenyltetrahydrofolate ⇌ 10-Formyltetrahydrofolate + H+  (cytosol)
   Genes: Latilactobacillus_curvatus_ELA204092__testmultiplegenomes.RAST.CDS.1503

7. rxn03005
   N2-Formyl-N1-(5-phospho-D-ribosyl)glycinamide + 2 H+ + 5,6,7,8-Tetrahydrofolate ⇌ N1-(5-Phospho-D-ribosyl)glycinamide + H2O + 5,10-Methenyltetrahydrofolate  (cytosol)
   Genes: Latilactobacillus_curvatus_ELA204092__testmultiplegenomes.RAST.CDS.729

8. aminomethyltransferase
   5-formyltetrahydrofolate(2-) + H+ ⇌ H2O + 5,10-Methenyltetrahydrofolate  (cytosol)
   Genes: Latilactobacillus_curvatus_ELA204092__testmultiplegenomes.RAST.CDS.521

9. Methylenetetrahydrofolate Dehydrogenase (NADP), EC 1.5.1.5
   5,10-Methylenetetrahydrofolate + NADP+ ⇌ 5,10-Methenyltetrahydrofolate + NADPH  (cytosol)
   Genes: Latilactobacillus_curvatus_ELA204092__testmultiplegenomes.RAST.CDS.1503

10. 5-Formethyltetrahydrofolate Cyclo-Ligase, EC 6.3.3.2
   5-formyltetrahydrofolate(2-) + ATP → ADP + 5,10-Methenyltetrahydrofolate + phosphate  (cytosol)
   Genes: Latilactobacillus_curvatus_ELA204092__testmultiplegenomes.RAST.CDS.1302

11. 2-Amino-4-Hydroxy-6- (Erythro-1, 2, 3-Trihydroxypropyl) Dihydropteridine Triphosphate 7, 8-8, 9-Dihydrolase, EC 3.5.4.16
   7,8-dihydroneopterin 3-triphosphate(4-) + H2O → 2,5-Diamino-6-(5-triphosphoryl-3,4-trihydroxy-2-oxopentyl)- amino-4-oxopyrimidine  (cytosol)
   Genes: Latilactobacillus_curvatus_ELA204092__testmultiplegenomes.RAST.CDS.1438

12. GTP 7, 8-8, 9-Dihydrolase, EC 3.5.4.16
   2,5-Diaminopyrimidine nucleoside triphosphate → 2,5-Diamino-6-(5-triphosphoryl-3,4-trihydroxy-2-oxopentyl)- amino-4-oxopyrimidine  (cytosol)
   Genes: Latilactobacillus_curvatus_ELA204092__testmultiplegenomes.RAST.CDS.640 or Latilactobacillus_curvatus_ELA204092__testmultiplegenomes.RAST.CDS.639

13. 5-Methyltetrahydrofolate:NAD+ Oxidoreductase / Ec:1.5.1.20
   5-Methyltetrahydrofolate + NAD+ ⇌ 2 H+ + 5,10-Methylenetetrahydrofolate + NADH  (cytosol)

Genes: Latilactobacillus_curvatus_ELA204092__testmultiplegenomes.RAST.CDS.267, Latilactobacillus_curvatus_ELA204092__testmultiplegenomes.RAST.CDS.1475, Latilactobacillus_curvatus_ELA204092__testmultiplegenomes.RAST.CDS.521, Latilactobacillus_curvatus_ELA204092__testmultiplegenomes.RAST.CDS.1302, Latilactobacillus_curvatus_ELA204092__testmultiplegenomes.RAST.CDS.213, Latilactobacillus_curvatus_ELA204092__testmultiplegenomes.RAST.CDS.1503, Latilactobacillus_curvatus_ELA204092__testmultiplegenomes.RAST.CDS.729, Latilactobacillus_curvatus_ELA204092__testmultiplegenomes.RAST.CDS.1438, Latilactobacillus_curvatus_ELA204092__testmultiplegenomes.RAST.CDS.640, Latilactobacillus_curvatus_ELA204092__testmultiplegenomes.RAST.CDS.639